Arginine and proline metabolism in Salmonella enterica subsp enterica serovar Newport str CVM 21559
Subsystem of AGORA2 Salmonella enterica subsp enterica serovar Newport str CVM 21559, a genome-scale metabolic model of Salmonella enterica subsp enterica serovar Newport str CVM 21559, version 2.01. It holds 46 reactions and 72 genes.

reaction | equation | compartment | EC | gene rule | PMID
1-Pyrroline-4-hydroxy-2-carboxylate aminohydrolase (decyclizing) | 1-Pyrroline-4-hydroxy-2-carboxylate + H2O + H+ <-> 2,5-Dioxopentanoate + Ammonium | cytosol | 3.5.4.22 | SEEN559_RS34810 | -
5-deoxyadenosine nuclosidase | 5-Deoxyadenosine + H2O -> 5-deoxyribose + Adenine | cytosol | - | - | -
acetylornithine transaminase | N(2)-acetyl-L-ornithine + 2-Oxoglutarate <-> 2-acetamido-5-oxopentanoate + L-glutamate | cytosol | 2.6.1.11 | 789647.3.10_7.peg | -
glutamate 5-kinase | ATP + L-glutamate -> ADP + L-Glutamate 5-phosphate | cytosol | 2.7.2.11 | 789647.3.2371.peg | -
Glutamate-5-semialdehyde dehydrogenase, reversible | L-Glutamate 5-phosphate + H+ + NADPH <-> L-Glutamate 5-semialdehyde + NADP+ + phosphate | cytosol | 1.2.1.41 | 789647.3.2370.peg | -
ornithine transacetylase | N(2)-acetyl-L-ornithine + L-glutamate <-> N-acetyl-L-glutamate(2-) + Ornithine | cytosol | 2.3.1.35 | 789647.3.11.peg | -
acetylglutamate kinase | N-acetyl-L-glutamate(2-) + ATP -> N-acetyl-L-gamma-glutamyl phosphate(3-) + ADP | cytosol | 2.7.2.8 | (SEEN559_RS24110 or WP_001068659.1) or (WP_001068659.1 or SEEN559_RS24110) | -
L-Arginine:glycine amidinotransferase | 4-Aminobutanoate + L-arginine <-> 4-Guanidinobutanoate + Ornithine | cytosol | - | WP_001072435.1 or WP_000130175.1 or SEEN559_RS36715 or SEEN559_RS26020 or SEEN559_RS24170 | -
4-Guanidinobutanoate amidinohydrolase | 4-Guanidinobutanoate + H2O <-> 4-Aminobutanoate + Urea | cytosol | - | SEEN559_RS42620 or WP_001180683.1 | -
Adenosylmethionine Decarboxylase | S-Adenosyl-L-methionine + H+ -> S-Adenosylmethioninamine + CO2 | cytosol | 4.1.1.50 | SEEN559_RS44250 | -
allophanate hydrolase | Allophanate + H2O + 3 H+ -> 2 CO2 + 2 Ammonium | cytosol | 3.5.1.54 | SEEN559_RS38895 and SEEN559_RS38900 | -
amidase | 4-Guanidinobutanamide + H2O -> 4-Guanidinobutanoate + Ammonium | cytosol | 3.5.1.4 | SEEN559_RS35335 or SEEN559_RS33805 | -
amidase | H2O + 2-Phenylacetamide -> Ammonium + phenylacetate | cytosol | 3.5.1.4 | SEEN559_RS35335 or SEEN559_RS33805 | -
amidase | Acetamide + H2O -> Acetate + Ammonium | cytosol | 3.5.1.4 | SEEN559_RS35335 or SEEN559_RS33805 | -
amidase | Acrylamide + H2O -> acrylate + Ammonium | cytosol | 3.5.1.4 | SEEN559_RS33805 or SEEN559_RS35335 | -
Arginine deiminase | L-arginine + H2O -> L-citrulline + Ammonium | cytosol | 3.5.3.6 | (SEEN559_RS37445 or WP_000410844.1) or (SEEN559_RS37445 or WP_000410844.1) | -
arginine decarboxylase | L-arginine + H+ -> agmatinium(2+) + CO2 | cytosol | 4.1.1.19 | SEEN559_RS38175 or SEEN559_RS28365 or (WP_001278580.1 or WP_000978690.1) | -
agmatinase | agmatinium(2+) + H2O -> Putrescine + Urea | cytosol | 3.5.3.11 | WP_000105550.1 or SEEN559_RS28320 | -
Spermidine:putrescine 4-aminobutyltransferase | Putrescine + Spermidine <-> trimethylenediaminium + Homospermidine | cytosol | - | SEEN559_RS33250 or SEEN559_RS24220 or WP_000197216.1 | -
Putrescine:putrescine 4-aminobutyltransferase (ammonia-forming) | 2 Putrescine <-> Homospermidine + Ammonium | cytosol | - | WP_000197216.1 or SEEN559_RS24220 or SEEN559_RS33250 | -
Putrescine Transaminase | 2-Oxoglutarate + Putrescine -> 4-Aminobutanal + L-glutamate | cytosol | 2.6.1.29 | WP_000581214.1 or SEEN559_RS29030 | -
Arginine racemase | L-arginine <-> D-arginine | cytosol | - | SEEN559_RS39680 or SEEN559_RS39490 | -
Arginine succinyltransferase | L-arginine + Succinyl-CoA -> CoA + H+ + N2-Succinyl-L-arginine | cytosol | 2.3.1.109 | SEEN559_RS42000 or WP_001263889.1 | -
Succinylarginine dihydrolase | 2 H2O + 2 H+ + N2-Succinyl-L-arginine -> CO2 + 2 Ammonium + N2-Succinyl-L-ornithine | cytosol | 2.6.1.69 | (WP_000123931.1 or SEEN559_RS41990) or (SEEN559_RS37445 or WP_000410844.1) | -
Succinylornithine transaminase | 2-Oxoglutarate + N2-Succinyl-L-ornithine -> L-glutamate + N2-Succinyl-L-glutamate 5-semialdehyde | cytosol | 2.6.1.81 | SEEN559_RS42005 | -
Succinylglutamic semialdehyde dehydrogenase | H2O + NAD+ + N2-Succinyl-L-glutamate 5-semialdehyde -> 2 H+ + NADH + N2-Succinyl-L-glutamate | cytosol | 1.2.1.71 | SEEN559_RS41995 | -
Succinylglutamate desuccinylase | H2O + N2-Succinyl-L-glutamate -> L-glutamate + Succinate | cytosol | 3.5.1.96 | (WP_000368462.1 or SEEN559_RS41985) or (SEEN559_RS41985 or WP_000368462.1) | -
Carbamate kinase | ATP + CO2 + Ammonium <-> ADP + Carbamoyl phosphate + 2 H+ | cytosol | 2.7.2.2 | WP_000855343.1 or SEEN559_RS34240 or SEEN559_RS37450 or WP_000428751.1 | -
N-acetylornithine carbamoyltransferase | N(2)-acetyl-L-ornithine + Carbamoyl phosphate -> N-Acetyl-L-citrulline + phosphate | cytosol | 2.1.3.9 | SEEN559_RS26015 or WP_000098653.1 or WP_000593035.1 or WP_000087326.1 or SEEN559_RS28310 or WP_000083414.1 or WP_000784292.1 | -
Creatinine iminohydrolase | creatinine + H2O + H+ <-> N-Methylhydantoin + Ammonium | cytosol | - | SEEN559_RS31485 or WP_001176284.1 | -
Diamine oxidase | 1,5-Diaminopentane + H2O + O2 -> 5-Aminopentanal + Hydrogen peroxide + Ammonium | cytosol | - | WP_001094307.1 | -
L-Erythro-4-Hydroxyglutamate:2-Oxoglutarate Aminotransferase | 2-Oxoglutarate + erythro-4-hydroxy-L-glutamate(1-) -> 4-hydroxy-2-oxoglutarate(2-) + L-glutamate | cytosol | 2.6.1.1 | WP_000462653.1 or SEEN559_RS46060 | -
2-dehydro-3-deoxy-phosphogluconate aldolase | 4-hydroxy-2-oxoglutarate(2-) <-> glyoxylate + Pyruvate | cytosol | 4.1.2.14 | (SEEN559_RS40980 and (SEEN559_RS36300 or SEEN559_RS37535 or SEEN559_RS40980)) or (SEEN559_RS40980 or SEEN559_RS36300 or SEEN559_RS37535) | -
gamma-glutamyl-gamma aminobutyric acid dehydrogenase | gamma-glutamyl-gamma-butyraldehyde + H2O + NADP+ <-> gamma-glutamyl-gamma aminobutyric acid + 2 H+ + NADPH | cytosol | 1.2.1.- | SEEN559_RS32830 or WP_000799940.1 or WP_001289138.1 | -
Gamma-glutamyl-gamma aminobutyric acid dehydrogenase, NAD | gamma-glutamyl-gamma-butyraldehyde + H2O + NAD+ <-> gamma-glutamyl-gamma aminobutyric acid + 2 H+ + NADH | cytosol | 1.2.1.- | WP_001289138.1 or WP_000799940.1 or SEEN559_RS32830 | -
S-Adenosyl-L-methionine:[myelin-basic-protein]-arginine N-omega methyltransferase | S-Adenosyl-L-methionine + [Myeline basic protein] L-arginine <-> S-Adenosyl-L-homocysteine + H+ + [Myeline basic protein] N(omega)-methyl-L-arginine | cytosol | - | WP_000095975.1 | -
N-Methylputrescine Hydrolase | H2O + N-methylputrescinium(2+) + O2 -> 4-Methylaminobutanal + Hydrogen peroxide + Ammonium | cytosol | - | WP_001094307.1 | -
methylthioadenosine nucleosidase | 5-Methylthioadenosine + H2O -> 5-Methylthio-D-ribose + Adenine | cytosol | 3.2.2.16 | SEEN559_RS44040 and SEEN559_RS44040 | -
L-ProlineNADP+ 5-oxidoreductase | NADP+ + L-proline <-> 1-Pyrroline-5-carboxylate + 2 H+ + NADPH | cytosol | 1.5.1.2 | WP_000412191.1 or SEEN559_RS34965 | -
L-ProlineNAD+ 5-Oxidoreductase | NAD+ + L-proline -> 1-Pyrroline-5-carboxylate + 2 H+ + NADH | cytosol | 1.5.1.2, 1.5.99.8 | WP_000412191.1 or SEEN559_RS34965 | -
Proline Dehydrogenase | FAD + L-proline -> 1-Pyrroline-5-carboxylate + FADH2 + H+ | cytosol | 1.5.-.-, 1.5.99.8 | SEEN559_RS35820 | -
Proline dehydrogenase (trans-4-Hydroxy-L-proline) | trans-4-hydroxy-L-proline + FAD <-> L-1-Pyrroline-3-hydroxy-5-carboxylate + FADH2 + H+ | cytosol | 1.5.99.8 | SEEN559_RS35820 | -
Glutathionylspermidine amidase | Glutathionylspermidine + H2O -> Reduced glutathione + Spermidine | cytosol | 3.5.1.78 | SEEN559_RS28630 | -
Glutathionylspermidine synthetase | ATP + Reduced glutathione + Spermidine -> ADP + Glutathionylspermidine + H+ + phosphate | cytosol | 6.3.1.8 | SEEN559_RS28630 | -
Spermidine acetyltransferase | Acetyl-CoA + Spermidine -> N(1)-acetylspermidinium(2+) + CoA + H+ | cytosol | 2.3.1.57 | SEEN559_RS45015 or WP_000199997.1 | -
Spermidine acetyltransferase (N8) | Acetyl-CoA + Spermidine -> CoA + H+ + N(8)-acetylspermidinium(2+) | cytosol | 2.3.1.57, 2.6.1.29 | SEEN559_RS45015 or WP_000199997.1 | -

Genes: SEEN559_RS34810, SEEN559_RS42620, WP_001180683.1, SEEN559_RS24110, WP_001068659.1, SEEN559_RS26015, WP_000098653.1, WP_000593035.1, WP_000087326.1, SEEN559_RS28310, WP_000083414.1, WP_000784292.1, 789647.3.10_7.peg, SEEN559_RS44250, WP_000105550.1, SEEN559_RS28320, SEEN559_RS38895, SEEN559_RS38900, SEEN559_RS35335, SEEN559_RS33805, WP_001072435.1, WP_000130175.1, SEEN559_RS36715, SEEN559_RS26020, SEEN559_RS24170, SEEN559_RS37445, WP_000410844.1, SEEN559_RS38175, SEEN559_RS28365, WP_001278580.1, WP_000978690.1, SEEN559_RS39680, SEEN559_RS39490, SEEN559_RS42000, WP_001263889.1, WP_000855343.1, SEEN559_RS34240, SEEN559_RS37450, WP_000428751.1, SEEN559_RS31485, WP_001176284.1, WP_001094307.1, SEEN559_RS40980, SEEN559_RS36300, SEEN559_RS37535, WP_000462653.1, SEEN559_RS46060, 789647.3.2370.peg, SEEN559_RS32830, WP_000799940.1, WP_001289138.1, 789647.3.2371.peg, SEEN559_RS28630, WP_000095975.1, SEEN559_RS44040, 789647.3.11.peg, WP_000412191.1, SEEN559_RS34965, SEEN559_RS35820, SEEN559_RS33250, SEEN559_RS24220, WP_000197216.1, WP_000581214.1, SEEN559_RS29030, WP_000123931.1, SEEN559_RS41990, WP_000368462.1, SEEN559_RS41985, SEEN559_RS41995, SEEN559_RS42005, SEEN559_RS45015, WP_000199997.1